# Microbial metabolism in diverse environments - Sphaerotilus sulfidivorans (part 1 of 2)
KEGG pathway snn01120
Organism: Sphaerotilus sulfidivorans (Prokaryotes > Bacteria > Betaproteobacteria > Sphaerotilus)
Genes are placed on KEGG's reference pathway by orthology. The organism may not use every step.
Class: Pathway map

Catechol meta-cleavage, catechol => acetyl-CoA / 4-methylcatechol => propanoyl-CoA (module M00569, complete in this genome):
Step 1: Catechol <=> 2-Hydroxymuconate semialdehyde. Catechol + Oxygen <=> 2-Hydroxymuconate semialdehyde (R00816, EC 1.13.11.2). Catalysed by catechol 2,3-dioxygenase: EWH46_19335.
Step 2: 2-Hydroxymuconate semialdehyde <=> 2-Hydroxymuconate. 2-Hydroxymuconate semialdehyde + NAD+ + H2O <=> 2-Hydroxymuconate + NADH + H+ (R02762, EC 1.2.1.85). Catalysed by aminomuconate-semialdehyde/2-hydroxymuconate-6-semialdehyde dehydrogenase: EWH46_19330.
Step 3: 2-Hydroxymuconate <=> gamma-Oxalocrotonate (R03966, EC 5.3.2.6). Catalysed by 4-oxalocrotonate tautomerase: EWH46_01900.
Step 4: gamma-Oxalocrotonate <=> 2-Hydroxy-2,4-pentadienoate. gamma-Oxalocrotonate <=> 2-Hydroxy-2,4-pentadienoate + CO2 (R02602, EC 4.1.1.77). Catalysed by 2-oxo-3-hexenedioate decarboxylase: dmpH (EWH46_19320).
Step 5: 2-Hydroxy-2,4-pentadienoate <=> 4-Hydroxy-2-oxopentanoate. 2-Hydroxy-2,4-pentadienoate + H2O <=> 4-Hydroxy-2-oxopentanoate (R02601, EC 4.2.1.80). Catalysed by 2-oxopent-4-enoate/cis-2-oxohex-4-enoate hydratase: EWH46_19325.
Step 6: 4-Hydroxy-2-oxopentanoate <=> Pyruvate + Acetaldehyde. Acetaldehyde + Pyruvate <=> 4-Hydroxy-2-oxopentanoate (R00750, EC 4.1.3.39). Catalysed by 4-hydroxy-2-oxovalerate/4-hydroxy-2-oxohexanoate aldolase: dmpG (EWH46_19310).
Step 7: Acetaldehyde <=> Acetyl-CoA. Acetaldehyde + CoA + NAD+ <=> Acetyl-CoA + NADH + H+ (R00228, EC 1.2.1.10). Catalysed by acetaldehyde/propanal dehydrogenase: EWH46_19315.
Step 8: New starting compound: 4-Methylcatechol <=> 2-Hydroxy-5-methyl-cis,cis-muconic semialdehyde. 4-Methylcatechol + Oxygen <=> 2-Hydroxy-5-methyl-cis,cis-muconic semialdehyde (R05295, EC 1.13.11.2). Catalysed by catechol 2,3-dioxygenase: EWH46_19335.
Step 9: 2-Hydroxy-5-methyl-cis,cis-muconic semialdehyde <=> 2-Hydroxy-5-methyl-cis,cis-muconate. 2-Hydroxy-5-methyl-cis,cis-muconic semialdehyde + NAD+ + H2O <=> 2-Hydroxy-5-methyl-cis,cis-muconate + NADH + H+ (R05353, EC 1.2.1.85). Catalysed by aminomuconate-semialdehyde/2-hydroxymuconate-6-semialdehyde dehydrogenase: EWH46_19330.
Step 10: 2-Hydroxy-5-methyl-cis,cis-muconate <=> 2-Oxo-5-methyl-cis-muconate (R05389, EC 5.3.2.6). Catalysed by 4-oxalocrotonate tautomerase: EWH46_01900.
Step 11: 2-Oxo-5-methyl-cis-muconate <=> 2-Hydroxy-cis-hex-2,4-dienoate. 2-Oxo-5-methyl-cis-muconate <=> 2-Hydroxy-cis-hex-2,4-dienoate + CO2 (R05374, EC 4.1.1.77). Catalysed by 2-oxo-3-hexenedioate decarboxylase: dmpH.
Step 12: 2-Hydroxy-cis-hex-2,4-dienoate <=> 4-Hydroxy-2-oxohexanoic acid. 2-Hydroxy-cis-hex-2,4-dienoate + H2O <=> 4-Hydroxy-2-oxohexanoic acid (R05864, EC 4.2.1.132). Catalysed by 2-oxopent-4-enoate/cis-2-oxohex-4-enoate hydratase: EWH46_19325.
Step 13: 4-Hydroxy-2-oxohexanoic acid <=> Pyruvate + Propanal. Propanal + Pyruvate <=> 4-Hydroxy-2-oxohexanoic acid (R05298, EC 4.1.3.43). Catalysed by 4-hydroxy-2-oxovalerate/4-hydroxy-2-oxohexanoate aldolase: dmpG.
Step 14: Propanal <=> Propanoyl-CoA. Propanal + NAD+ + CoA <=> Propanoyl-CoA + NADH + H+ (R09097, EC 1.2.1.87). Catalysed by acetaldehyde/propanal dehydrogenase: EWH46_19315.

Pentose phosphate pathway, non-oxidative phase, fructose-6P => ribose-5P (module M00007, complete in this genome):
Step 1: D-Fructose 6-phosphate + D-Glyceraldehyde 3-phosphate <=> D-Erythrose 4-phosphate + D-Xylulose 5-phosphate (R01067, EC 2.2.1.1). Catalysed by transketolase: tkt (EWH46_15290), tkt (EWH46_15865), EWH46_19665, EWH46_19670.
Step 2: D-Erythrose 4-phosphate + D-Fructose 6-phosphate <=> Sedoheptulose 7-phosphate + D-Glyceraldehyde 3-phosphate. Sedoheptulose 7-phosphate + D-Glyceraldehyde 3-phosphate <=> D-Erythrose 4-phosphate + D-Fructose 6-phosphate (R08575, EC 2.2.1.2). Catalysed by transaldolase: tal (EWH46_13690), EWH46_17415.
Step 3: Sedoheptulose 7-phosphate + D-Glyceraldehyde 3-phosphate <=> D-Ribose 5-phosphate + D-Xylulose 5-phosphate (R01641, EC 2.2.1.1). Catalysed by transketolase: tkt, EWH46_19665, EWH46_19670.
Step 4: D-Xylulose 5-phosphate <=> D-Ribulose 5-phosphate. D-Ribulose 5-phosphate <=> D-Xylulose 5-phosphate (R01529, EC 5.1.3.1). Catalysed by ribulose-phosphate 3-epimerase: EWH46_00690.
Step 5: D-Ribulose 5-phosphate <=> D-Ribose 5-phosphate. D-Ribose 5-phosphate <=> D-Ribulose 5-phosphate (R01056, EC 5.3.1.6). Catalysed by ribose 5-phosphate isomerase A: rpiA (EWH46_03525); ribose 5-phosphate isomerase B: EWH46_19620.

Benzene degradation, benzene => catechol (module M00548, complete in this genome):
Step 1: Benzene <=> Phenol. Benzene + Oxygen + NADH + H+ <=> Phenol + NAD+ + H2O (R10042, EC 1.14.13.244). Catalysed by phenol/toluene 2-monooxygenase (NADH) P3/A3: EWH46_19255; phenol/toluene 2-monooxygenase (NADH) P1/A1: EWH46_19265; phenol/toluene 2-monooxygenase (NADH) P2/A2: EWH46_19260; phenol/toluene 2-monooxygenase (NADH) P4/A4: EWH46_19250; phenol/toluene 2-monooxygenase (NADH) P5/A5: EWH46_19245; phenol/toluene 2-monooxygenase (NADH) P0/A0: EWH46_19270.
Step 2: Phenol <=> Catechol. Phenol + Oxygen + NADH + H+ <=> Catechol + NAD+ + H2O (R10043, EC 1.14.13.244). Catalysed by phenol/toluene 2-monooxygenase (NADH) P3/A3: EWH46_19255; phenol/toluene 2-monooxygenase (NADH) P1/A1: EWH46_19265; phenol/toluene 2-monooxygenase (NADH) P2/A2: EWH46_19260; phenol/toluene 2-monooxygenase (NADH) P4/A4: EWH46_19250; phenol/toluene 2-monooxygenase (NADH) P5/A5: EWH46_19245; phenol/toluene 2-monooxygenase (NADH) P0/A0: EWH46_19270.

Dissimilatory nitrate reduction, nitrate => ammonia (module M00530, complete in this genome):
Step 1: Nitrate => Nitrite. Nitrite + Acceptor + H2O <=> Nitrate + Reduced acceptor (R00798, EC 1.7.99.-). Catalysed by assimilatory nitrate reductase catalytic subunit: EWH46_11585; nitrate reductase (cytochrome): napA (EWH46_18745); nitrate reductase (cytochrome), electron transfer subunit: EWH46_18760. Alternatively: 2 Ferrocytochrome + Nitrate <=> 2 Ferricytochrome + Nitrite + H2O (R03071, EC 1.9.6.1). Catalysed by nitrate reductase (cytochrome): napA.
Step 2: Nitrite <=> Ammonia. Ammonia + 3 NAD+ + 2 H2O <=> Nitrite + 3 NADH + 3 H+ (R00787, EC 1.7.1.15, 1.7.1.4). Catalysed by nitrite reductase (NADH) large subunit: EWH46_07735; nitrite reductase (NADH) small subunit: nirD (EWH46_07730); nitrite reductase [NAD(P)H] large subunit: EWH46_11580.

Phosphate acetyltransferase-acetate kinase pathway, acetyl-CoA => acetate (module M00579, complete in this genome):
Step 1: Acetyl-CoA <=> Acetyl phosphate. Acetyl-CoA + Orthophosphate <=> CoA + Acetyl phosphate (R00230, EC 2.3.1.8). Catalysed by phosphate acetyltransferase: EWH46_02720.
Step 2: Acetyl phosphate <=> Acetate. ATP + Acetate <=> ADP + Acetyl phosphate (R00315, EC 2.7.2.1). Catalysed by acetate kinase: EWH46_02715.

CAM (Crassulacean acid metabolism), dark (module M00168, complete in this genome):
Step 1: Phosphoenolpyruvate + CO2 <=> Oxaloacetate. Orthophosphate + Oxaloacetate <=> H2O + Phosphoenolpyruvate + CO2 (R00345, EC 4.1.1.31). Catalysed by phosphoenolpyruvate carboxylase: EWH46_13045.
Step 2: Oxaloacetate <=> (S)-Malate. (S)-Malate + NAD+ <=> Oxaloacetate + NADH + H+ (R00342, EC 1.1.1.37). Catalysed by malate dehydrogenase: EWH46_11365.

Reductive pentose phosphate cycle (Calvin cycle) (module M00165, partly present):
Step 1: CO2 + D-Ribulose 1,5-bisphosphate <=> 3-Phospho-D-glycerate. D-Ribulose 1,5-bisphosphate + CO2 + H2O <=> 2 3-Phospho-D-glycerate (R00024, EC 4.1.1.39). Catalysed by ribulose-bisphosphate carboxylase large chain: EWH46_15315; ribulose-bisphosphate carboxylase small chain: EWH46_15310.
Step 2: 3-Phospho-D-glycerate <=> 3-Phospho-D-glyceroyl phosphate. ATP + 3-Phospho-D-glycerate <=> ADP + 3-Phospho-D-glyceroyl phosphate (R01512, EC 2.7.2.3). Catalysed by phosphoglycerate kinase: EWH46_16790.
Step 3: 3-Phospho-D-glyceroyl phosphate <=> D-Glyceraldehyde 3-phosphate. D-Glyceraldehyde 3-phosphate + Orthophosphate + NAD+ <=> 3-Phospho-D-glyceroyl phosphate + NADH + H+ (R01061, EC 1.2.1.12). Catalysed by glyceraldehyde 3-phosphate dehydrogenase (phosphorylating): gap (EWH46_15860).
Step 4: D-Glyceraldehyde 3-phosphate <=> Glycerone phosphate (R01015, EC 5.3.1.1). Catalysed by triosephosphate isomerase (TIM): EWH46_10895.
Step 5: D-Glyceraldehyde 3-phosphate + Glycerone phosphate <=> D-Fructose 1,6-bisphosphate. D-Fructose 1,6-bisphosphate <=> Glycerone phosphate + D-Glyceraldehyde 3-phosphate (R01068, EC 4.1.2.13). Catalysed by fructose-bisphosphate aldolase, class II: EWH46_15275, EWH46_16775.
Step 6: D-Fructose 1,6-bisphosphate <=> D-Fructose 6-phosphate. D-Fructose 1,6-bisphosphate + H2O <=> D-Fructose 6-phosphate + Orthophosphate (R00762, EC 3.1.3.11). Catalysed by fructose-1,6-bisphosphatase I / sedoheptulose-1,7-bisphosphatase: EWH46_15300; fructose-1,6-bisphosphatase I: EWH46_11950.
Step 7: D-Fructose 6-phosphate + D-Glyceraldehyde 3-phosphate <=> D-Erythrose 4-phosphate + D-Xylulose 5-phosphate. Reaction R01067 (tkt, EWH46_19665, EWH46_19670), as in step 1 of module M00007.
Step 8: D-Erythrose 4-phosphate + Glycerone phosphate <=> Sedoheptulose 1,7-bisphosphate. Sedoheptulose 1,7-bisphosphate <=> Glycerone phosphate + D-Erythrose 4-phosphate (R01829, EC 4.1.2.13). Catalysed by fructose-bisphosphate aldolase, class II: EWH46_15275, EWH46_16775.
Step 9: From the product of step 7: D-Erythrose 4-phosphate + D-Fructose 6-phosphate <=> Sedoheptulose 7-phosphate + D-Glyceraldehyde 3-phosphate. Reaction R08575 (tal, EWH46_17415), as in step 2 of module M00007.
Step 10: From the product of step 8: Sedoheptulose 1,7-bisphosphate <=> Sedoheptulose 7-phosphate. Sedoheptulose 1,7-bisphosphate + H2O <=> Sedoheptulose 7-phosphate + Orthophosphate (R01845, EC 3.1.3.11, 3.1.3.37). Catalysed by fructose-1,6-bisphosphatase I / sedoheptulose-1,7-bisphosphatase: EWH46_15300.
Step 11: Sedoheptulose 7-phosphate + D-Glyceraldehyde 3-phosphate <=> D-Ribose 5-phosphate + D-Xylulose 5-phosphate. Reaction R01641 (tkt, EWH46_19665, EWH46_19670), as in step 3 of module M00007.
Step 12: D-Ribose 5-phosphate <=> D-Ribulose 5-phosphate. Reaction R01056 (rpiA, EWH46_19620), as in step 5 of module M00007.
Step 13: From the product of step 11: D-Xylulose 5-phosphate <=> D-Ribulose 5-phosphate. Reaction R01529 (EWH46_00690), as in step 4 of module M00007.
Step 14: D-Ribulose 5-phosphate <=> D-Ribulose 1,5-bisphosphate. Reaction R01523. No gene is listed for this step.

Pentose phosphate pathway (Pentose phosphate cycle) (module M00004, partly present):
Step 1: beta-D-Glucose 6-phosphate <=> D-Glucono-1,5-lactone 6-phosphate. beta-D-Glucose 6-phosphate + NADP+ <=> D-Glucono-1,5-lactone 6-phosphate + NADPH + H+ (R02736, EC 1.1.1.363, 1.1.1.49). Catalysed by glucose-6-phosphate 1-dehydrogenase: zwf (EWH46_13700), zwf (EWH46_15945). Alternatively: beta-D-Glucose 6-phosphate + NAD+ <=> D-Glucono-1,5-lactone 6-phosphate + NADH + H+ (R10907, EC 1.1.1.363). Catalysed by glucose-6-phosphate 1-dehydrogenase: zwf.
Step 2: D-Glucono-1,5-lactone 6-phosphate <=> 6-Phospho-D-gluconate. Reaction R02035. No gene is listed for this step.
Step 3: 6-Phospho-D-gluconate <=> D-Ribulose 5-phosphate. 6-Phospho-D-gluconate + NADP+ <=> D-Ribulose 5-phosphate + CO2 + NADPH + H+ (R01528, EC 1.1.1.44). Catalysed by 6-phosphogluconate dehydrogenase: gndA (EWH46_16875). Alternatively: 6-Phospho-D-gluconate + NAD+ <=> D-Ribulose 5-phosphate + CO2 + NADH + H+ (R10221, EC 1.1.1.343). Catalysed by 6-phosphogluconate dehydrogenase: gndA.
Step 4: D-Ribulose 5-phosphate <=> D-Xylulose 5-phosphate. Reaction R01529 (EWH46_00690), as in step 4 of module M00007.
Step 5: From the product of step 3: D-Ribulose 5-phosphate <=> D-Ribose 5-phosphate. Reaction R01056 (rpiA, EWH46_19620), as in step 5 of module M00007.
Step 6: D-Ribose 5-phosphate + D-Xylulose 5-phosphate <=> Sedoheptulose 7-phosphate + D-Glyceraldehyde 3-phosphate. Reaction R01641 (tkt, EWH46_19665, EWH46_19670), as in step 3 of module M00007.
Step 7: Sedoheptulose 7-phosphate + D-Glyceraldehyde 3-phosphate <=> D-Erythrose 4-phosphate + D-Fructose 6-phosphate. Reaction R08575 (tal, EWH46_17415), as in step 2 of module M00007.
Step 8: D-Erythrose 4-phosphate + D-Xylulose 5-phosphate <=> D-Fructose 6-phosphate + D-Glyceraldehyde 3-phosphate. Reaction R01067 (tkt, EWH46_19665, EWH46_19670), as in step 1 of module M00007.
Step 9: D-Fructose 6-phosphate <=> alpha-D-Glucose 6-phosphate. alpha-D-Glucose 6-phosphate <=> D-Fructose 6-phosphate (R13199, EC 5.3.1.9). Catalysed by glucose-6-phosphate isomerase: EWH46_13685.
Step 10: alpha-D-Glucose 6-phosphate <=> beta-D-Glucose 6-phosphate (R02739, EC 5.1.3.15, 5.3.1.9). Catalysed by glucose-6-phosphate 1-epimerase: EWH46_01515; glucose-6-phosphate isomerase: EWH46_13685.

Reductive citrate cycle (Arnon-Buchanan cycle) (module M00173, partly present):
Step 1: Acetyl-CoA <=> Pyruvate. Reaction R01196 or R10866. No gene is listed for this step.
Step 2: Pyruvate <=> Phosphoenolpyruvate. ATP + Pyruvate + H2O <=> AMP + Phosphoenolpyruvate + Orthophosphate (R00199, EC 2.7.9.2). Catalysed by pyruvate, water dikinase: EWH46_06950.
Step 3: Phosphoenolpyruvate <=> Oxaloacetate. Reaction R00345 (EWH46_13045), as in step 1 of module M00168.
Step 4: Oxaloacetate <=> (S)-Malate. Reaction R00342 (EWH46_11365), as in step 2 of module M00168.
Step 5: (S)-Malate <=> Fumarate. (S)-Malate <=> Fumarate + H2O (R01082, EC 4.2.1.2). Catalysed by fumarate hydratase, class I: EWH46_10960.
Step 6: Fumarate <=> Succinate. Quinone + Succinate <=> Hydroquinone + Fumarate (R02164, EC 1.3.5.1). Catalysed by succinate dehydrogenase flavoprotein subunit: EWH46_11385; succinate dehydrogenase iron-sulfur subunit: EWH46_11390; succinate dehydrogenase cytochrome b subunit: sdhC (EWH46_11375); succinate dehydrogenase membrane anchor subunit: sdhD (EWH46_11380).
Step 7: Succinate <=> Succinyl-CoA. ATP + Succinate + CoA <=> ADP + Orthophosphate + Succinyl-CoA (R00405, EC 6.2.1.5). Catalysed by succinyl-CoA synthetase alpha subunit: sucD (EWH46_11660), sucD (EWH46_14850); succinyl-CoA synthetase beta subunit: EWH46_11655, EWH46_14845.
Step 8: Succinyl-CoA <=> 2-Oxoglutarate. Reaction R01197. No gene is listed for this step.
Step 9: 2-Oxoglutarate <=> Isocitrate. Isocitrate + NADP+ <=> 2-Oxoglutarate + CO2 + NADPH + H+ (R00267, EC 1.1.1.42). Catalysed by isocitrate dehydrogenase: EWH46_05765, EWH46_19120.
Step 10: Isocitrate <=> cis-Aconitate. Isocitrate <=> cis-Aconitate + H2O (R01900, EC 4.2.1.3). Catalysed by aconitate hydratase 2 / 2-methylisocitrate dehydratase: acnB (EWH46_11350).
Step 11: cis-Aconitate <=> Citrate. Citrate <=> cis-Aconitate + H2O (R01325, EC 4.2.1.3). Catalysed by aconitate hydratase 2 / 2-methylisocitrate dehydratase: acnB.
Step 12: Citrate <=> (3S)-Citryl-CoA. Reaction R01322. No gene is listed for this step.
Step 13: (3S)-Citryl-CoA <=> Oxaloacetate + Acetyl-CoA. Reaction R00354. No gene is listed for this step.

Phenylacetate degradation, phenylaxetate => acetyl-CoA/succinyl-CoA (module M00878, partly present):
Step 1: Phenylacetic acid <=> Phenylacetyl-CoA. ATP + Phenylacetic acid + CoA <=> AMP + Diphosphate + Phenylacetyl-CoA (R02539, EC 6.2.1.30). Catalysed by phenylacetate-CoA ligase: paaF (EWH46_09455).
Step 2: Phenylacetyl-CoA <=> 2-(1,2-Epoxy-1,2-dihydrophenyl)acetyl-CoA. Phenylacetyl-CoA + Oxygen + NADPH + H+ <=> 2-(1,2-Epoxy-1,2-dihydrophenyl)acetyl-CoA + H2O + NADP+ (R09838, EC 1.14.13.149). Catalysed by ring-1,2-phenylacetyl-CoA epoxidase subunit PaaA: EWH46_09450; ring-1,2-phenylacetyl-CoA epoxidase subunit PaaB: EWH46_09445; ring-1,2-phenylacetyl-CoA epoxidase subunit PaaC: paaI (EWH46_09440); ring-1,2-phenylacetyl-CoA epoxidase subunit PaaD: paaJ (EWH46_09435); ring-1,2-phenylacetyl-CoA epoxidase subunit PaaE: paaK (EWH46_09430).
Step 3: 2-(1,2-Epoxy-1,2-dihydrophenyl)acetyl-CoA <=> 2-Oxepin-2(3H)-ylideneacetyl-CoA (R09837, EC 5.3.3.18). Catalysed by 2-(1,2-epoxy-1,2-dihydrophenyl)acetyl-CoA isomerase: EWH46_09465.
Step 4: 2-Oxepin-2(3H)-ylideneacetyl-CoA <=> 3-Oxo-5,6-dehydrosuberyl-CoA semialdehyde. 2-Oxepin-2(3H)-ylideneacetyl-CoA + H2O <=> 3-Oxo-5,6-dehydrosuberyl-CoA semialdehyde (R09836, EC 3.3.2.12). Catalysed by oxepin-CoA hydrolase / 3-oxo-5,6-dehydrosuberyl-CoA semialdehyde dehydrogenase: paaZ (EWH46_09415).
Step 5: 3-Oxo-5,6-dehydrosuberyl-CoA semialdehyde <=> 3-Oxo-5,6-dehydrosuberyl-CoA. 3-Oxo-5,6-dehydrosuberyl-CoA semialdehyde + NADP+ + H2O <=> 3-Oxo-5,6-dehydrosuberyl-CoA + NADPH + H+ (R09820, EC 1.2.1.91). Catalysed by oxepin-CoA hydrolase / 3-oxo-5,6-dehydrosuberyl-CoA semialdehyde dehydrogenase: paaZ.
Step 6: 3-Oxo-5,6-dehydrosuberyl-CoA <=> 5-Carboxy-2-pentenoyl-CoA. 3-Oxo-5,6-dehydrosuberyl-CoA + CoA <=> 5-Carboxy-2-pentenoyl-CoA + Acetyl-CoA (R09839, EC 2.3.1.223). Catalysed by 2-(1,2-epoxy-1,2-dihydrophenyl)acetyl-CoA isomerase: EWH46_09465.
Step 7: 5-Carboxy-2-pentenoyl-CoA <=> (3S)-3-Hydroxyadipyl-CoA. 5-Carboxy-2-pentenoyl-CoA + H2O <=> (3S)-3-Hydroxyadipyl-CoA (R06942, EC 4.2.1.17). Catalysed by enoyl-CoA hydratase: EWH46_01130, EWH46_19535.
Step 8: (3S)-3-Hydroxyadipyl-CoA <=> 3-Oxoadipyl-CoA. (3S)-3-Hydroxyadipyl-CoA + NAD+ <=> 3-Oxoadipyl-CoA + NADH + H+ (R06941, EC 1.1.1.157). Catalysed by 3-hydroxybutyryl-CoA dehydrogenase: EWH46_00475, EWH46_02050.
Step 9: 3-Oxoadipyl-CoA <=> Succinyl-CoA. Succinyl-CoA + Acetyl-CoA <=> CoA + 3-Oxoadipyl-CoA (R00829, EC 2.3.1.16, 2.3.1.174). Catalysed by acetyl-CoA acyltransferase: EWH46_14940; 3-oxoadipyl-CoA thiolase: pcaF (EWH46_00485), pcaF (EWH46_19545).

Formaldehyde assimilation, serine pathway (module M00346, partly present):
Step 1: Glycine <=> L-Serine. 5,10-Methylenetetrahydrofolate + Glycine + H2O <=> Tetrahydrofolate + L-Serine (R00945, EC 2.1.2.1). Catalysed by glycine hydroxymethyltransferase: EWH46_06450, EWH46_19380.
Step 2: L-Serine <=> Hydroxypyruvate. Reaction R00588. No gene is listed for this step.
Step 3: Hydroxypyruvate <=> D-Glycerate. D-Glycerate + NAD+ <=> Hydroxypyruvate + NADH + H+ (R01388, EC 1.1.1.81). Catalysed by glyoxylate/hydroxypyruvate/2-ketogluconate reductase: EWH46_08905; glyoxylate/hydroxypyruvate reductase: EWH46_16315.
Step 4: D-Glycerate <=> 2-Phospho-D-glycerate. D-Glycerate + ATP <=> 2-Phospho-D-glycerate + ADP (R08572, EC 2.7.1.165). Catalysed by glycerate 2-kinase: EWH46_09850.
Step 5: 2-Phospho-D-glycerate <=> Phosphoenolpyruvate. 2-Phospho-D-glycerate <=> Phosphoenolpyruvate + H2O (R00658, EC 4.2.1.11). Catalysed by enolase 1/2/3: EWH46_03805.
Step 6: Phosphoenolpyruvate <=> Oxaloacetate. Reaction R00345 (EWH46_13045), as in step 1 of module M00168.
Step 7: Oxaloacetate <=> (S)-Malate. Reaction R00342 (EWH46_11365), as in step 2 of module M00168.
Step 8: (S)-Malate <=> L-Malyl-CoA. Reaction R01256. No gene is listed for this step.
Step 9: L-Malyl-CoA <=> Glyoxylate. Reaction R00473. No gene is listed for this step.
Step 10: Glyoxylate <=> Glycine. Reaction R00588. No gene is listed for this step.

Entner-Doudoroff pathway, glucose-6P => glyceraldehyde-3P + pyruvate (module M00008, partly present):
Step 1: beta-D-Glucose 6-phosphate <=> D-Glucono-1,5-lactone 6-phosphate. Reaction R02736 (zwf), as in step 1 of module M00004.
Step 2: D-Glucono-1,5-lactone 6-phosphate <=> 6-Phospho-D-gluconate. Reaction R02035. No gene is listed for this step.
Step 3: 6-Phospho-D-gluconate <=> 2-Dehydro-3-deoxy-6-phospho-D-gluconate. 6-Phospho-D-gluconate <=> 2-Dehydro-3-deoxy-6-phospho-D-gluconate + H2O (R02036, EC 4.2.1.12). Catalysed by phosphogluconate dehydratase: EWH46_06490.
Step 4: 2-Dehydro-3-deoxy-6-phospho-D-gluconate <=> D-Glyceraldehyde 3-phosphate + Pyruvate (R05605, EC 4.1.2.14). Catalysed by 2-dehydro-3-deoxyphosphogluconate aldolase / (4S)-4-hydroxy-2-oxoglutarate aldolase: EWH46_06495.

Dimethylsulfoniopropionate (DMSP) degradation, demethylation pathway, DMSP => methanethiol (module M00990, partly present):
Step 1: S,S-Dimethyl-beta-propiothetin <=> 3-(Methylthio)propanoate. Reaction R10333. No gene is listed for this step.
Step 2: 3-(Methylthio)propanoate <=> 3-(Methylthio)propanoyl-CoA. ATP + 3-(Methylthio)propanoate + CoA <=> AMP + Diphosphate + 3-(Methylthio)propanoyl-CoA (R10820, EC 6.2.1.44). Catalysed by 3-(methylthio)propionyl---CoA ligase: EWH46_04390, EWH46_09085.
Step 3: 3-(Methylthio)propanoyl-CoA <=> 3-(Methylthio)acryloyl-CoA. 3-(Methylthio)propanoyl-CoA + Acceptor <=> 3-(Methylthio)acryloyl-CoA + Reduced acceptor (R11130, EC 1.3.99.41). Catalysed by 3-(methylsulfanyl)propanoyl-CoA dehydrogenase: EWH46_05420, EWH46_14925.
Step 4: 3-(Methylthio)acryloyl-CoA <=> Methanethiol + Acetaldehyde. 3-(Methylthio)acryloyl-CoA + 2 H2O <=> Acetaldehyde + Methanethiol + CoA + CO2 (R10936, EC 4.2.1.155). Catalysed by (methylthio)acryloyl-CoA hydratase: EWH46_03165.

Further reactions:
  Acetyl-CoA <=> Malonyl-CoA. ATP + Acetyl-CoA + HCO3- <=> ADP + Orthophosphate + Malonyl-CoA (R00742, EC 6.4.1.2). Catalysed by acetyl-CoA carboxylase, biotin carboxylase subunit: accC (EWH46_01395); acetyl-CoA carboxylase carboxyl transferase subunit alpha: EWH46_05825; acetyl-CoA carboxylase carboxyl transferase subunit beta: EWH46_05900; acetyl-CoA carboxylase biotin carboxyl carrier protein: EWH46_01400.
  3-Hydroxypropionyl-CoA <=> Propenoyl-CoA. 3-Hydroxypropionyl-CoA <=> Propenoyl-CoA + H2O (R03045, EC 4.2.1.17). Catalysed by enoyl-CoA hydratase: EWH46_01130, EWH46_19535.
  Propanoyl-CoA <=> (S)-Methylmalonyl-CoA. ATP + Propanoyl-CoA + HCO3- <=> ADP + Orthophosphate + (S)-Methylmalonyl-CoA (R01859, EC 6.4.1.3). Catalysed by propionyl-CoA carboxylase alpha subunit: EWH46_11625; propionyl-CoA carboxylase beta subunit: EWH46_11630.
  (R)-Methylmalonyl-CoA <=> Succinyl-CoA (R00833, EC 5.4.99.2). Catalysed by methylmalonyl-CoA mutase: EWH46_11645.
  Crotonoyl-CoA <=> (S)-3-Hydroxybutanoyl-CoA. (S)-3-Hydroxybutanoyl-CoA <=> Crotonoyl-CoA + H2O (R03026, EC 4.2.1.17). Catalysed by enoyl-CoA hydratase: EWH46_01130, EWH46_19535.
  (S)-3-Hydroxybutanoyl-CoA <=> Acetoacetyl-CoA. (S)-3-Hydroxybutanoyl-CoA + NAD+ <=> Acetoacetyl-CoA + NADH + H+ (R01975, EC 1.1.1.35). Catalysed by 3-hydroxyacyl-CoA dehydrogenase: EWH46_09040, EWH46_10690, EWH46_14935.
  Acetoacetyl-CoA <=> Acetyl-CoA. 2 Acetyl-CoA <=> CoA + Acetoacetyl-CoA (R00238, EC 2.3.1.16, 2.3.1.9). Catalysed by acetyl-CoA C-acetyltransferase: EWH46_01660, EWH46_09035, EWH46_09590, EWH46_10685, EWH46_17955; acetyl-CoA acyltransferase: EWH46_14940.
  Acetoacetyl-CoA <=> (R)-3-Hydroxybutanoyl-CoA. (R)-3-Hydroxybutanoyl-CoA + NADP+ <=> Acetoacetyl-CoA + NADPH + H+ (R01977, EC 1.1.1.36). Catalysed by acetoacetyl-CoA reductase: phbB (EWH46_09585).
  (R)-3-Hydroxybutanoyl-CoA <=> Crotonoyl-CoA. (R)-3-Hydroxybutanoyl-CoA <=> Crotonoyl-CoA + H2O (R03027, EC 4.2.1.55). Catalysed by 3-hydroxybutyryl-CoA dehydratase: EWH46_04395.
  Oxaloacetate + Acetyl-CoA <=> Citrate. Citrate + CoA <=> Acetyl-CoA + H2O + Oxaloacetate (R00351, EC 2.3.3.1). Catalysed by citrate synthase: EWH46_11400.
  Isocitrate <=> Oxalosuccinate. Isocitrate + NADP+ <=> Oxalosuccinate + NADPH + H+ (R01899, EC 1.1.1.42). Catalysed by isocitrate dehydrogenase: EWH46_05765, EWH46_19120.
  Oxalosuccinate <=> 2-Oxoglutarate. Oxalosuccinate <=> 2-Oxoglutarate + CO2 (R00268, EC 1.1.1.42). Catalysed by isocitrate dehydrogenase: EWH46_05765, EWH46_19120.
  2-Oxoglutarate <=> L-Glutamate. L-Glutamate + NADP+ + H2O <=> 2-Oxoglutarate + Ammonia + NADPH + H+ (R00248, EC 1.4.1.13, 1.4.1.3). Catalysed by glutamate dehydrogenase (NAD(P)+): EWH46_11890; glutamate synthase (NADPH) large chain: EWH46_13750; glutamate synthase (NADPH) small chain: EWH46_13745.
  5-Oxopentanoate <=> Glutarate. 5-Oxopentanoate + NAD+ + H2O <=> Glutarate + NADH + H+ (R02401, EC 1.2.1.20). Catalysed by succinate-semialdehyde dehydrogenase / glutarate-semialdehyde dehydrogenase: EWH46_07700.
  Glutarate <=> Glutaryl-CoA. Glutarate + Succinyl-CoA <=> Glutaryl-CoA + Succinate (R13035, EC 2.8.3.-). Catalysed by glutaryl-CoA transferase: EWH46_05100.
  Glutaryl-CoA <=> Crotonoyl-CoA. Glutaryl-CoA + Electron-transferring flavoprotein <=> Crotonoyl-CoA + Reduced electron-transferring flavoprotein + CO2 (R02488, EC 1.3.8.6). Catalysed by glutaryl-CoA dehydrogenase: EWH46_05095.
  trans-3-Hydroxycinnamate <=> trans-2,3-Dihydroxycinnamate. trans-3-Hydroxycinnamate + Oxygen + NADH + H+ <=> trans-2,3-Dihydroxycinnamate + H2O + NAD+ (R06787, EC 1.14.13.127). Catalysed by 3-(3-hydroxy-phenyl)propionate hydroxylase: EWH46_18960.
  Acetate <=> Acetyl-CoA. ATP + Acetate + CoA <=> AMP + Diphosphate + Acetyl-CoA (R00235, EC 6.2.1.1). Catalysed by acetyl-CoA synthetase: acs (EWH46_10945).
  10-Formyltetrahydrofolate <=> 5,10-Methenyltetrahydrofolate. 5,10-Methenyltetrahydrofolate + H2O <=> 10-Formyltetrahydrofolate + H+ (R01655, EC 3.5.4.9). Catalysed by methylenetetrahydrofolate dehydrogenase (NADP+) / methenyltetrahydrofolate cyclohydrolase: folD (EWH46_11730).
  5,10-Methenyltetrahydrofolate <=> 5,10-Methylenetetrahydrofolate. 5,10-Methylenetetrahydrofolate + NADP+ <=> 5,10-Methenyltetrahydrofolate + NADPH (R01220, EC 1.5.1.5). Catalysed by methylenetetrahydrofolate dehydrogenase (NADP+) / methenyltetrahydrofolate cyclohydrolase: folD.
  5,10-Methylenetetrahydrofolate <=> 5-Methyltetrahydrofolate. 5-Methyltetrahydrofolate + NAD+ <=> 5,10-Methylenetetrahydrofolate + NADH + H+ (R07168, EC 1.5.1.54). Catalysed by methylenetetrahydrofolate reductase (NADH): metF (EWH46_16985).
  (2R)-3-Sulfolactate <=> 3-Sulfopyruvate. (2R)-3-Sulfolactate + NAD+ <=> 3-Sulfopyruvate + NADH + H+ (R07136, EC 1.1.1.37). Catalysed by malate dehydrogenase: EWH46_11365.
  D-Glyceraldehyde <=> D-Glycerate. D-Glyceraldehyde + H2O + Oxidized ferredoxin <=> D-Glycerate + H+ + Reduced ferredoxin (R08571, EC 1.2.7.5). Catalysed by aldehyde:ferredoxin oxidoreductase: EWH46_05525.
  L-Aspartate <=> 4-Phospho-L-aspartate. ATP + L-Aspartate <=> ADP + 4-Phospho-L-aspartate (R00480, EC 2.7.2.4). Catalysed by aspartate kinase: EWH46_05835.
  4-Phospho-L-aspartate <=> L-Aspartate 4-semialdehyde. L-Aspartate 4-semialdehyde + Orthophosphate + NADP+ <=> 4-Phospho-L-aspartate + NADPH + H+ (R02291, EC 1.2.1.11). Catalysed by aspartate-semialdehyde dehydrogenase: asd (EWH46_05870).
  2-Hydroxy-5-carboxymethylmuconate semialdehyde <=> 5-Carboxymethyl-2-hydroxymuconate. 2-Hydroxy-5-carboxymethylmuconate semialdehyde + NAD+ + H2O <=> 5-Carboxymethyl-2-hydroxymuconate + NADH + H+ (R04418, EC 1.1.1.312). Catalysed by 2-hydroxy-4-carboxymuconate semialdehyde hemiacetal dehydrogenase: EWH46_19150.
  2-Hydroxycyclohexane-1-carbonyl-CoA <=> 2-Oxocyclohexane-1-carbonyl-CoA. 2-Hydroxycyclohexane-1-carbonyl-CoA + NAD+ <=> 2-Oxocyclohexane-1-carbonyl-CoA + NADH + H+ (R05582, EC 1.1.1.-). Catalysed by 2-hydroxycyclohexanecarboxyl-CoA dehydrogenase: EWH46_09310.
  L-Ribulose 5-phosphate <=> D-Xylulose 5-phosphate (R05850, EC 5.1.3.4). Catalysed by L-ribulose-5-phosphate 4-epimerase: EWH46_11450.
  3-Oxopropanoate <=> Acetyl-CoA. 3-Oxopropanoate + CoA + NAD+ <=> Acetyl-CoA + CO2 + NADH + H+ (R00705, EC 1.2.1.18, 1.2.1.27). Catalysed by malonate-semialdehyde dehydrogenase (acetylating) / methylmalonate-semialdehyde dehydrogenase: EWH46_12770.
  3-Oxopropanoate <=> Acetyl-CoA. 3-Oxopropanoate + CoA + NADP+ <=> Acetyl-CoA + CO2 + NADPH + H+ (R00706, EC 1.2.1.18). Catalysed by malonate-semialdehyde dehydrogenase (acetylating) / methylmalonate-semialdehyde dehydrogenase: EWH46_12770.
  D-Fructose 6-phosphate <=> D-Fructose 1,6-bisphosphate. ATP + D-Fructose 6-phosphate <=> ADP + D-Fructose 1,6-bisphosphate (R00756, EC 2.7.1.11). Catalysed by ATP-dependent phosphofructokinase / diphosphate-dependent phosphofructokinase: EWH46_01455.
  (S)-Malate <=> Pyruvate + CO2. (S)-Malate + NADP+ <=> Pyruvate + CO2 + NADPH + H+ (R00216, EC 1.1.1.40). Catalysed by malate dehydrogenase (oxaloacetate-decarboxylating)(NADP+): EWH46_16285, EWH46_16785.
  Sulfate <=> Adenylyl sulfate. ATP + Sulfate <=> Diphosphate + Adenylyl sulfate (R00529, EC 2.7.7.4). Catalysed by sulfate adenylyltransferase subunit 1: EWH46_05670; sulfate adenylyltransferase subunit 2: cysD (EWH46_05675).
  3'-Phosphoadenylyl sulfate <=> Sulfite. Thioredoxin + 3'-Phosphoadenylyl sulfate <=> Thioredoxin disulfide + Sulfite + Adenosine 3',5'-bisphosphate (R02021, EC 1.8.4.8). Catalysed by phosphoadenosine phosphosulfate reductase: EWH46_05680.
  Sulfite <=> Hydrogen sulfide. Hydrogen sulfide + 3 NADP+ + 3 H2O <=> Sulfite + 3 NADPH + 3 H+ (R00858, EC 1.8.1.2). Catalysed by sulfite reductase (NADPH) hemoprotein beta-component: EWH46_05690.
  Nitrite <=> Ammonia. Ammonia + 3 NADP+ + 2 H2O <=> Nitrite + 3 NADPH + 3 H+ (R00789, EC 1.7.1.4). Catalysed by nitrite reductase [NAD(P)H] large subunit: EWH46_11580.
  Thiosulfate <=> Sulfate. Thiosulfate + 5 H2O + 8 Ferricytochrome c <=> 2 Sulfate + 8 Ferrocytochrome c + 10 H+ (R10151). Catalysed by L-cysteine S-thiosulfotransferase: soxA (EWH46_01835); L-cysteine S-thiosulfotransferase: soxX (EWH46_01840); S-sulfosulfanyl-L-cysteine sulfohydrolase: soxB (EWH46_01845); sulfane dehydrogenase subunit SoxC: soxC (EWH46_01815); sulfur-oxidizing protein SoxY: soxY (EWH46_01825), EWH46_05555; sulfur-oxidizing protein SoxZ: soxZ (EWH46_01830); S-disulfanyl-L-cysteine oxidoreductase SoxD: EWH46_01820.
  Hydrogen sulfide <=> Sulfur. Hydrogen sulfide + 2 Ferricytochrome c <=> Sulfur + 2 Ferrocytochrome c + 2 H+ (R09499, EC 1.8.2.3). Catalysed by sulfide dehydrogenase [flavocytochrome c] flavoprotein chain: EWH46_01860; cytochrome subunit of sulfide dehydrogenase: EWH46_01865.
  (Z)-But-2-ene-1,2,3-tricarboxylate <=> (2S,3R)-3-Hydroxybutane-1,2,3-tricarboxylate. (2S,3R)-3-Hydroxybutane-1,2,3-tricarboxylate <=> (Z)-But-2-ene-1,2,3-tricarboxylate + H2O (R04425, EC 4.2.1.99). Catalysed by aconitate hydratase 2 / 2-methylisocitrate dehydratase: acnB.
  Nitric oxide <=> Nitrous oxide. 2 Nitric oxide + 2 Ferrocytochrome c + 2 H+ <=> Nitrous oxide + 2 Ferricytochrome c + H2O (R00294, EC 1.7.2.5). Catalysed by nitric oxide reductase subunit C: EWH46_18775; nitric oxide reductase subunit B: EWH46_18780.
  Acetaldehyde <=> Acetate. Acetaldehyde + NADP+ + H2O <=> Acetate + NADPH + H+ (R00711, EC 1.2.1.-). Catalysed by aldehyde dehydrogenase: EWH46_08500.
  Glycolate <=> Glyoxylate. Glycolate + NADP+ <=> Glyoxylate + NADPH + H+ (R00465, EC 1.1.1.79). Catalysed by glyoxylate/hydroxypyruvate/2-ketogluconate reductase: EWH46_08905; glyoxylate/hydroxypyruvate reductase: EWH46_16315.
  Glycolate <=> Glyoxylate. Glycolate + Oxygen <=> Glyoxylate + Hydrogen peroxide (R00475, EC 1.1.3.15). Catalysed by glycolate dehydrogenase FAD-linked subunit: EWH46_03785, EWH46_04755; glycolate dehydrogenase FAD-binding subunit: glcE (EWH46_03790), glcE (EWH46_04760); glycolate dehydrogenase iron-sulfur subunit: glcF (EWH46_03795), glcF (EWH46_04765).
  Glycolate <=> Glyoxylate. Glycolate + Acceptor <=> Glyoxylate + Reduced acceptor (R00476, EC 1.1.99.14). Catalysed by glycolate dehydrogenase FAD-linked subunit: EWH46_03785, EWH46_04755; glycolate dehydrogenase FAD-binding subunit: glcE; glycolate dehydrogenase iron-sulfur subunit: glcF.
  Fumarate + Acetoacetate <=> 4-Fumarylacetoacetate. Acetoacetate + Fumarate <=> 4-Fumarylacetoacetate + H2O (R01364, EC 3.7.1.2). Catalysed by fumarylacetoacetase: fahA (EWH46_18940); fumarylacetoacetate (FAA) hydrolase: EWH46_04735.
  (S)-Malate <=> Glyoxylate. (S)-Malate + CoA <=> Acetyl-CoA + H2O + Glyoxylate (R00472, EC 2.3.3.9). Catalysed by malate synthase: EWH46_17480.
  Pyruvate <=> Phosphoenolpyruvate. ATP + Pyruvate <=> ADP + Phosphoenolpyruvate (R00200, EC 2.7.1.40). Catalysed by pyruvate kinase: EWH46_15040, pyk (EWH46_16780).
  Pyruvate <=> Acetyl-CoA. Pyruvate + CoA + NAD+ <=> Acetyl-CoA + CO2 + NADH + H+ (R00209, EC 1.2.1.104). Catalysed by pyruvate dehydrogenase E1 component: aceE (EWH46_11715); dihydrolipoyl dehydrogenase: lpdA (EWH46_06700), lpdA (EWH46_11705); pyruvate dehydrogenase E2 component (dihydrolipoyllysine-residue acetyltransferase): aceF (EWH46_11710).
  Succinate semialdehyde <=> Succinate. Succinate semialdehyde + NAD+ + H2O <=> Succinate + NADH + H+ (R00713, EC 1.2.1.16). Catalysed by succinate-semialdehyde dehydrogenase / glutarate-semialdehyde dehydrogenase: EWH46_07700.
  Succinate semialdehyde <=> Succinate. Succinate semialdehyde + NADP+ + H2O <=> Succinate + NADPH + H+ (R00714, EC 1.2.1.16, 1.2.1.79). Catalysed by succinate-semialdehyde dehydrogenase / glutarate-semialdehyde dehydrogenase: EWH46_07700.
